inosine-5'-phosphate biosynthesis III in Limosilactobacillus reuteri
Subsystem of Lreu_ra_me (Lactobacillus_reuteri_MM41A_GEM), a genome-scale metabolic model of Limosilactobacillus reuteri. It holds 4 reactions and 4 genes.

- IMP + H2O <=> 5-formamido-1-(5-phospho-D-ribosyl)-imidazole-4-carboxamide in the unknownCompartment1. inosine monophosphate cyclohydrolase;IMP cyclohydrolase, encoded by MBLCLPDI_00150.
- N5-carboxyaminoimidazole ribonucleotide => 5-amino-1-(5-phospho-D-ribosyl)imidazole-4-carboxylate in the unknownCompartment1. N5-carboxyaminoimidazole ribonucleotide mutase, encoded by MBLCLPDI_00140. PMID 8117684.
- ATP + L-aspartate + 5-amino-1-(5-phospho-D-ribosyl)imidazole-4-carboxylate => ADP + 5'-phosphoribosyl-4-(N-succinocarboxamide)-5-aminoimidazole + H+ + phosphate in the unknownCompartment1. phosphoribosylaminoimidazole-succinocarboxamide synthase;phosphoribosylamidoimidazole-succinocarboxamide synthetase, encoded by MBLCLPDI_00143.
- 5'-phosphoribosyl-4-(N-succinocarboxamide)-5-aminoimidazole <=> 5-amino-1-(5-phospho-D-ribosyl)imidazole-4-carboxamide + fumarate in the unknownCompartment1. adenylosuccinate lyase;SAICAR lyase;5'-phosphoribosyl-4-(N-succinocarboxamide)-5-aminoimidazole lyase, encoded by MBLCLPDI_00142.

Genes: MBLCLPDI_00150, MBLCLPDI_00140, MBLCLPDI_00142, MBLCLPDI_00143